Glycerolipid metabolism in Acinetobacter baumannii strain 1413216.3
Subsystem of iCN718 strain model 1413216.3, a genome-scale metabolic model of Acinetobacter baumannii strain 1413216.3. It holds 7 reactions and 10 genes.

1. D-Glyceraldehyde dehydrogenase, EC 1.2.1.3
   D-Glyceraldehyde + H2O + Nicotinamide adenine dinucleotide <-> (R)-Glycerate + 2 H+ + Nicotinamide adenine dinucleotide - reduced  (cytosol)
   Genes: ABAYE1028 or ABAYE1460 or ABAYE2333 or ABAYE2837

2. Glycerate kinase, EC 2.7.1.31
   ATP C10H12N5O13P3 + (R)-Glycerate <-> 3-Phospho-D-glycerate + ADP C10H12N5O10P2 + H+  (cytosol)
   Genes: ABAYE0849

3. Glycerol kinase, EC 2.7.1.30
   ATP C10H12N5O13P3 + Glycerol -> ADP C10H12N5O10P2 + Glycerol 3-phosphate + H+  (cytosol)
   Genes: ABAYE0816

4. G3PA
   Acetyl-CoA + Glycerol 3-phosphate -> 1-acyl-sn-glycerol 3-phosphate + Coenzyme A  (cytosol)
   Genes: ABAYE0397

5. TRILIP
   Triacylglycerol -> 1,2-Diacyl-sn-glycerol (dihexadecanoyl, n-C16:0) + 0.041 Beta hydroxy dodecanoic acid + 0.015 Decanoic acid + 0.048 Dodecanoic acid + 0.017 Heptadecanoic acid + 0.016 Heptadecenoic acid + 0.281 Hexadecanoic acid + 0.192 Hexadecenoic acid + 0.008 Octadecanoic acid + 0.375 Octadecenoic acid + 0.003 Pentadecanoic acid + 0.003 Tetradecanoic acid  (cytosol)
   Genes: ABAYE0325 or ABAYE2810

6. DILIP
   1,2-Diacyl-sn-glycerol (dihexadecanoyl, n-C16:0) -> Acylglycerol + 0.041 Beta hydroxy dodecanoic acid + 0.015 Decanoic acid + 0.048 Dodecanoic acid + 0.017 Heptadecanoic acid + 0.016 Heptadecenoic acid + 0.281 Hexadecanoic acid + 0.192 Hexadecenoic acid + 0.008 Octadecanoic acid + 0.375 Octadecenoic acid + 0.003 Pentadecanoic acid + 0.003 Tetradecanoic acid  (cytosol)
   Genes: ABAYE0325 or ABAYE2810

7. BIWLIP
   Coenzyme A + Triacylglycerol -> 1,2-Diacyl-sn-glycerol (dihexadecanoyl, n-C16:0) + 0.041 Beta hydroxy dodecanoic acid + 0.015 Decanoic acid + 0.048 Dodecanoic acid + 0.017 Heptadecanoic acid + 0.016 Heptadecenoic acid + 0.281 Hexadecanoic acid + 0.192 Hexadecenoic acid + 0.008 Octadecanoic acid + 0.375 Octadecenoic acid + 0.003 Pentadecanoic acid + 0.003 Tetradecanoic acid  (cytosol)
   Genes: ABAYE0708

Genes: ABAYE0849, ABAYE1028, ABAYE1460, ABAYE2333, ABAYE2837, ABAYE0816, ABAYE0325, ABAYE2810, ABAYE0708, ABAYE0397